Cysteine and methionine metabolism in Sideroxydans lithotrophicus (strain ES-1)
Subsystem of Path2Models BMID000000140387, a genome-scale metabolic model of Sideroxydans lithotrophicus (strain ES-1). It holds 34 reactions and 35 genes.
The model assigns no subsystems; reactions are grouped by the KEGG pathway of their KEGG reaction, so a group may be only a fragment of its pathway. Arrows are two-way because the pipeline did not curate directions.

1. ATP:L-aspartate 4-phosphotransferase (MNXR861_i), EC 2.7.2.4
   ATP + L-aspartate(1-) ⇌ 4-phosphonato-L-aspartic acid(2-) + ADP  (intracellular)
   Genes: Slit_1506 or MetaCyc_GH9F_1531_MONOMER

2. L-Aspartate-4-semialdehyde:NADP+ oxidoreductase (phosphorylating) (MNXR832_i), EC 1.2.1.11
   H(+) + 4-phosphonato-L-aspartic acid(2-) + NADPH ⇌ L-aspartate 4-semialdehyde + NADP(+) + phosphate  (intracellular)
   Genes: Slit_2121 or MetaCyc_GH9F_2167_MONOMER

3. L-Homoserine:NAD+ oxidoreductase (MNXR3044_i), EC 1.1.1.3
   H(+) + NADH(2-) + L-aspartate 4-semialdehyde ⇌ L-homoserine zwitterion + NAD(+)  (intracellular)
   Genes: Slit_2218

4. L-homoserine:NADP+ oxidoreductase (MNXR3045_i), EC 1.1.1.3
   H(+) + L-aspartate 4-semialdehyde + NADPH ⇌ L-homoserine zwitterion + NADP(+)  (intracellular)
   Genes: Slit_2218 or MetaCyc_GH9F_2265_MONOMER

5. Acetyl-CoA:L-homoserine O-acetyltransferase (MNXR3046_i), EC 2.3.1.31
   CoA + O-acetyl-L-homoserine zwitterion ⇌ acetyl-CoA(4-) + L-homoserine zwitterion  (intracellular)
   Genes: Slit_0036 or MetaCyc_GH9F_36_MONOMER

6. acetyl-CoA:L-serine O-acetyltransferase (MNXR4808_i), EC 2.3.1.30
   CoA + O-acetyl-L-serine zwitterion ⇌ acetyl-CoA(4-) + L-serine  (intracellular)
   Genes: Slit_0808 or Slit_2257 or MetaCyc_GH9F_824_MONOMER or MetaCyc_GH9F_2304_MONOMER

7. L-serine hydro-lyase (adding homocysteine; L-cystathionine-forming) (MNXR1363_i), EC 4.2.1.22
   H2O + L-cystathionine dizwitterion ⇌ homocysteine zwitterion + L-serine  (intracellular)
   Genes: MetaCyc_GH9F_1189_MONOMER or MetaCyc_GH9F_1190_MONOMER

8. O4-succinyl-L-homoserine:hydrogen sulfide S-(3-amino-3-carboxypropyl)transferase (MNXR32404_i), EC 2.5.1.-, 2.5.1.48, 4.2.99.9
   O-succinyl-L-homoserinate(1-) + hydrogen sulfide ⇌ homocysteine zwitterion + succinate(2-)  (intracellular)
   Genes: Slit_2107

9. 5-Methyltetrahydrofolate:L-homocysteine S-methyltransferase (MNXR3495_i), EC 2.1.1.13, 2.1.1.14
   L-methionine zwitterion + (6S)-5,6,7,8-tetrahydrofolate ⇌ homocysteine zwitterion + 5-methyltetrahydrofolate(2-)  (intracellular)
   Genes: Slit_0060 or MetaCyc_GH9F_60_MONOMER

10. L-cystathionine L-homocysteine-lyase (deaminating; pyruvate-forming) (MNXR1361_i), EC 4.4.1.8
   H2O + L-cystathionine dizwitterion ⇌ homocysteine zwitterion + NH4(+) + pyruvate  (intracellular)
   Genes: Slit_1781

11. S-Adenosyl-L-homocysteine hydrolase (MNXR578_i), EC 3.3.1.1
   S-adenosyl-L-homocysteine + H2O ⇌ homocysteine zwitterion + adenosine  (intracellular)
   Genes: Slit_0176 or MetaCyc_GH9F_177_MONOMER

12. S-Adenosyl-L-methionine:L-homocysteine S-methyltransferase (MNXR2929_i), EC 2.1.1.-, 2.1.1.10
   H(+) + S-adenosyl-L-homocysteine + L-methionine zwitterion ⇌ homocysteine zwitterion + S-adenosyl-L-methionine  (intracellular)
   Genes: Slit_0060

13. ATP:L-methionine S-adenosyltransferase (MNXR3487_i), EC 2.5.1.6
   H2O + ATP + L-methionine zwitterion ⇌ diphosphate(3-) + S-adenosyl-L-methionine + phosphate  (intracellular)
   Genes: Slit_0177 or MetaCyc_GH9F_178_MONOMER

14. S-Adenosyl-L-methionine:DNA (cytosine-5-)-methyltransferase (MNXR59724_i), EC 2.1.1.37
   H(+) + a DNA 5-methylcytosine + S-adenosyl-L-homocysteine ⇌ DNA-Cytosines + S-adenosyl-L-methionine  (intracellular)
   Genes: Slit_1955

15. S-adenosyl-L-methionine carboxy-lyase [(5-deoxy-5-adenosyl)(3-aminopropyl)methylsulfonium-forming] (MNXR484_i), EC 4.1.1.50
   H(+) + S-adenosyl-L-methionine ⇌ CO(2) + S-adenosylmethioninaminium  (intracellular)

16. S-adenosylmethioninamine:spermidine 3-aminopropyltransferase (MNXR4895_i), EC 2.5.1.16, 2.5.1.22
   H(+) + 5'-S-methyl-5'-thioadenosine + spermine(4+) ⇌ spermidine(3+) + S-adenosylmethioninaminium  (intracellular)
   Genes: MetaCyc_GH9F_2072_MONOMER

17. S-adenosylmethioninamine:putrescine 3-aminopropyltransferase (MNXR4892_i), EC 2.5.1.16
   H(+) + spermidine(3+) + 5'-S-methyl-5'-thioadenosine ⇌ putrescine + S-adenosylmethioninaminium  (intracellular)
   Genes: MetaCyc_GH9F_2695_MONOMER

18. Trimethylaminoacetate:L-homosysteine S-methyltransferase (MNXR949_i), EC 2.1.1.5
   homocysteine zwitterion + betaine ⇌ N,N-dimethylglycine zwitterion + L-methionine zwitterion  (intracellular)
   Genes: Slit_0060

19. 5-Methyltetrahydropteroyltri-L-glutamate:L-homocysteine S-methyltransferase (MNXR7613_i), EC 2.1.1.14
   homocysteine zwitterion + 5-methyltetrahydropteroyltri-L-glutamate(4-) ⇌ tetrahydropteroyltri-L-glutamate(4-) + L-methionine zwitterion  (intracellular)
   Genes: Slit_0060 or MetaCyc_GH9F_60_MONOMER

20. L-methionine methanethiol-lyase (deaminating;2-oxobutanoate-forming) (MNXR3491_i), EC 4.4.1.11
   H2O + L-methionine zwitterion ⇌ NH4(+) + 2-oxobutanoate + methanethiol  (intracellular)
   Genes: MetaCyc_GH9F_2153_MONOMER

21. L-cystathionine cysteine-lyase (deaminating; 2-oxobutanoate-forming) (MNXR1358_i), EC 4.4.1.1
   H2O + L-cystathionine dizwitterion ⇌ NH4(+) + 2-oxobutanoate + L-cysteine zwitterion  (intracellular)
   Genes: MetaCyc_GH9F_1189_MONOMER

22. O3-acetyl-L-serine:hydrogen-sulfide 2-amino-2-carboxyethyltransferase (MNXR30965_i), EC 2.5.1.47, 2.5.1.49, 2.5.1.65, 4.2.99.8
   acetate + L-cysteine zwitterion ⇌ O-acetyl-L-serine zwitterion + hydrogen sulfide  (intracellular)
   Genes: Slit_1171 or Slit_1172 or MetaCyc_GH9F_1189_MONOMER or MetaCyc_GH9F_1190_MONOMER

23. O3-Acetyl-L-serine acetate-lyase (adding hydrogen sulfide) (MNXR1354_i), EC 2.5.1.47, 2.5.1.48
   H(+) + S-sulfo-L-cysteine + acetate ⇌ trioxidosulfanidosulfate(1-) + O-acetyl-L-serine zwitterion  (intracellular)
   Genes: Slit_1172 or MetaCyc_GH9F_1189_MONOMER or MetaCyc_GH9F_1190_MONOMER

24. L-Cysteine hydrogen-sulfide-lyase (deaminating; pyruvate-forming) (MNXR32753_i), EC 4.1.99.1, 4.4.1.1, 4.4.1.8
   H2O + L-cysteine zwitterion ⇌ H(+) + NH4(+) + pyruvate + hydrogen sulfide  (intracellular)
   Genes: Slit_1781

25. O-acetyl-L-homoserine:hydrogen sulfide S-(3-amino-3-carboxypropyl)transferase (MNXR30666_i), EC 2.5.1.49, 4.2.99.10, 4.2.99.8
   O-acetyl-L-homoserine zwitterion + hydrogen sulfide ⇌ homocysteine zwitterion + acetate  (intracellular)
   Genes: MetaCyc_GH9F_60_MONOMER

26. S-(5-deoxy-D-ribos-5-yl)-L-homocysteine homocysteine-lyase [(4S)-4,5-dihydroxypentan-2,3-dione-forming] (MNXR4623_i), EC 4.4.1.21
   homocysteine zwitterion + (S)-4,5-dihydroxypentane-2,3-dione ⇌ S-(5-deoxy-D-ribos-5-yl)-L-homocysteine zwitterion  (intracellular)

27. S-Adenosyl-L-homocysteine homocysteinylribohydrolase (MNXR579_i), EC 3.2.2.9
   adenine + S-(5-deoxy-D-ribos-5-yl)-L-homocysteine zwitterion ⇌ S-adenosyl-L-homocysteine + H2O  (intracellular)

28. L-Cystine L-Cysteine-lyase (deaminating) (MNXR1351_i), EC 4.4.1.1, 4.4.1.8
   H2O + L-cystine zwitterion ⇌ NH4(+) + pyruvate + 3-disulfanyl-L-alanine zwitterion  (intracellular)
   Genes: Slit_1781

29. L-cysteine:2-oxoglutarate aminotransferase (MNXR1357_i), EC 2.6.1.1
   2-oxoglutarate + L-cysteine zwitterion ⇌ 3-mercaptopyruvate + glutamate(1-)  (intracellular)
   Genes: Slit_1787

30. L-Cysteine:2-oxoglutarate aminotransferase (MNXR30967_i), EC 2.6.1.1, 2.6.1.3
   2-oxoglutarate + L-cysteine zwitterion ⇌ 3-mercaptopyruvate + L-glutamate  (intracellular)
   Genes: Slit_1787

31. L-cysteate:2-oxoglutarate aminotransferase (MNXR31786_i), EC 2.6.1.1
   2-oxoglutarate + L-cysteate(1-) ⇌ 3-sulfonatopyruvate(2-) + L-glutamate  (intracellular)
   Genes: Slit_1787

32. 3-sulfino-L-alanine:2-oxoglutarate aminotransferase (MNXR54915_i), EC 2.6.1.-, 2.6.1.1
   2-oxoglutarate + 3-sulfino-L-alanine ⇌ 3-sulfinyl-pyruvate + L-glutamate  (intracellular)
   Genes: Slit_1787

33. 5-Methylthio-5-deoxy-D-ribose-1-phosphate ketol-isomerase (MNXR3650_i), EC 5.3.1.23
   S-methyl-5-thio-alpha-D-ribose 1-phosphate(2-) ⇌ S-methyl-5-thio-D-ribulose 1-phosphate(2-)  (intracellular)
   Genes: Slit_1479 or MetaCyc_GH9F_1500_MONOMER

34. S-methyl-5'-thioadenosine:phosphate S-methyl-5-thio-alpha-D-ribosyl-transferase (MNXR3639_i), EC 2.4.2.28
   adenine + S-methyl-5-thio-alpha-D-ribose 1-phosphate(2-) ⇌ 5'-S-methyl-5'-thioadenosine + phosphate  (intracellular)
   Genes: Slit_1295 or Slit_1475 or MetaCyc_GH9F_1315_MONOMER or MetaCyc_GH9F_1496_MONOMER